One subsystem of AGORA2 Helicobacter pylori HP260AFi, a genome-scale metabolic model of Helicobacter pylori HP260AFi, version 2.01: 11 reactions and 10 genes.
Reactions are grouped by the subsystem they have in other AGORA2 strains.

reaction | equation | compartment | EC | gene rule | PMID
acyl-carrier protein synthase | apoprotein + CoA => acyl carrier protein + H+ + adenosine 3,5-bismonophosphate(4-) | cytoplasm | 2.7.8.7 | HMPREF1448_RS04455 | -
3-methyl-2-oxobutanoate hydroxymethyltransferase | 3-methyl-2-oxobutanoate + H2O + 5,10-Methylenetetrahydrofolate => 2-Dehydropantoate + 5,6,7,8-Tetrahydrofolate | cytoplasm | 2.1.2.11 | 1159076.3.1506.peg | -
2 dehydropantoate 2 reductase | 2-Dehydropantoate + H+ + NADPH <=> NADP+ + (R)-Pantoate | cytoplasm | 1.1.1.169 | HMPREF1448_RS07470 or WP_001207752.1 | -
pantothenate synthase | beta-alanine + ATP + (R)-Pantoate => AMP + H+ + (R)-Pantothenate + Diphosphate | cytoplasm | 6.3.2.1 | 1159076.3.140.peg | -
Pantothenate Kinase | ATP + (R)-Pantothenate => D-4-Phosphopantothenate + ADP + H+ | cytoplasm | 2.7.1.33 | 1159076.3.283_9.peg | -
Phosphopantothenate-Cysteine Ligase | D-4-Phosphopantothenate + ATP + L-cysteine => N-((R)-4-Phosphopantothenoyl)-L-cysteine + AMP + H+ + Diphosphate | cytoplasm | 6.3.2.-, 6.3.2.5 | HMPREF1448_RS04620 | -
Phosphopantothenoylcysteine Decarboxylase | N-((R)-4-Phosphopantothenoyl)-L-cysteine + H+ => CO2 + Pantetheine 4-phosphate | cytoplasm | 4.1.1.36 | 1159076.3.264.peg | -
Phosphopantetheine Adenylyltransferase (Ec 2.7.7.3) | ATP + H+ + Pantetheine 4-phosphate => Dephospho-CoA + Diphosphate | cytoplasm | - | 1159076.3.1200_15.peg | -
Dephospho Coenzyme A Kinase | ATP + Dephospho-CoA => ADP + CoA + H+ | cytoplasm | 2.7.1.24 | 1159076.3.255_12.peg | -
ATP:Pantothenate 4-Phosphotransferase | ATP + pantetheine <=> ADP + H+ + Pantetheine 4-phosphate | cytoplasm | 2.7.1.33 | 1159076.3.283_9.peg | -
(R)-4-Phosphopantothenate:L-Cysteine Ligase Ec:6.3.2.5 | D-4-Phosphopantothenate + CTP + L-cysteine => N-((R)-4-Phosphopantothenoyl)-L-cysteine + CMP + H+ + Diphosphate | cytoplasm | 6.3.2.5 | 1159076.3.264.peg | -

Genes: HMPREF1448_RS04455, 1159076.3.255_12.peg, HMPREF1448_RS07470, WP_001207752.1, 1159076.3.1506.peg, 1159076.3.140.peg, 1159076.3.283_9.peg, 1159076.3.264.peg, HMPREF1448_RS04620, 1159076.3.1200_15.peg

Subsystem: CoA synthesis